A KEGG organism pathway
Organism: Gemella sp. oral taxon 928 (Prokaryotes > Bacteria > Bacilli > Gemella)
The steps and any description are KEGG's general ones. This genome's genes are matched to them by orthology.

## Reaction sequence 1 (genes listed for only part of it)
1) IMP => Xanthosine 5'-phosphate. IMP + NAD+ + H2O <=> Xanthosine 5'-phosphate + NADH + H+ (R01130, EC 1.1.1.205). Catalysed by IMP dehydrogenase: AXE85_01775.
2) Xanthosine 5'-phosphate => GMP. ATP + Xanthosine 5'-phosphate + Ammonia <=> AMP + Diphosphate + GMP (R01230, EC 6.3.5.2). Catalysed by GMP synthase (glutamine-hydrolysing): AXE85_01615. Alternatively: ATP + Xanthosine 5'-phosphate + L-Glutamine + H2O <=> AMP + Diphosphate + GMP + L-Glutamate (R01231, EC 6.3.5.2). Catalysed by GMP synthase (glutamine-hydrolysing): AXE85_01615.
3) GMP <=> GDP. ATP + GMP <=> ADP + GDP (R00332, EC 2.7.4.8). Catalysed by guanylate kinase: AXE85_03795.
4) GDP <=> GTP. Reaction R00330. No gene is listed for this step.

## Reaction sequence 2 (genes listed for only part of it)
1) ADP => dADP. dADP + Thioredoxin disulfide + H2O <=> Thioredoxin + ADP (R02017, EC 1.17.4.1). Catalysed by ribonucleoside-diphosphate reductase alpha chain: AXE85_02035; ribonucleoside-diphosphate reductase beta chain: AXE85_02040.
2) dADP <=> dATP. Reaction R01137. No gene is listed for this step.
3) New starting compound: GDP => dGDP. dGDP + Thioredoxin disulfide + H2O <=> GDP + Thioredoxin (R02019, EC 1.17.4.1). Catalysed by ribonucleoside-diphosphate reductase alpha chain: AXE85_02035; ribonucleoside-diphosphate reductase beta chain: AXE85_02040.
4) dGDP <=> dGTP. Reaction R01857. No gene is listed for this step.
5) New starting compound: CDP => dCDP. dCDP + Thioredoxin disulfide + H2O <=> Thioredoxin + CDP (R02024, EC 1.17.4.1). Catalysed by ribonucleoside-diphosphate reductase alpha chain: AXE85_02035; ribonucleoside-diphosphate reductase beta chain: AXE85_02040.
6) dCDP <=> dCTP. Reaction R02326. No gene is listed for this step.
7) New starting compound: UDP <=> dUDP. dUDP + Thioredoxin disulfide + H2O <=> Thioredoxin + UDP (R02018, EC 1.17.4.1). Catalysed by ribonucleoside-diphosphate reductase alpha chain: AXE85_02035; ribonucleoside-diphosphate reductase beta chain: AXE85_02040.
8) dUDP <=> dUTP. Reaction R02331. No gene is listed for this step.

## Reaction sequence 3 (genes listed for only part of it)
1) IMP => N6-(1,2-Dicarboxyethyl)-AMP. GTP + IMP + L-Aspartate <=> GDP + Orthophosphate + N6-(1,2-Dicarboxyethyl)-AMP (R01135, EC 6.3.4.4). Catalysed by adenylosuccinate synthase: AXE85_04535.
2) N6-(1,2-Dicarboxyethyl)-AMP => AMP. N6-(1,2-Dicarboxyethyl)-AMP <=> Fumarate + AMP (R01083, EC 4.3.2.2). Catalysed by adenylosuccinate lyase: AXE85_04525.
3) AMP <=> ADP. ATP + AMP <=> 2 ADP (R00127, EC 2.7.4.3). Catalysed by adenylate kinase: AXE85_00230.
4) ADP <=> ATP. Reaction R00331. No gene is listed for this step.

## Reaction sequence 4 (genes listed for only part of it)
1) UMP <=> UDP. ATP + UMP <=> ADP + UDP (R00158, EC 2.7.4.22). Catalysed by uridylate kinase: pyrH (AXE85_06065).
2) UDP <=> UTP. Reaction R00156. No gene is listed for this step.
3) UTP => CTP. ATP + UTP + Ammonia <=> ADP + Orthophosphate + CTP (R00571, EC 6.3.4.2). Catalysed by CTP synthase: AXE85_03015. Alternatively: ATP + UTP + L-Glutamine + H2O <=> ADP + Orthophosphate + CTP + L-Glutamate (R00573, EC 6.3.4.2). Catalysed by CTP synthase: AXE85_03015.
4) CTP <=> CDP. Reaction R00570. No gene is listed for this step.

## Reaction sequence 5 (genes listed for only part of it)
1) UDP <=> dUDP. Reaction R02018 (AXE85_02035, AXE85_02040), as in step 7 of reaction sequence 2.
2) dUDP <=> dUTP. Reaction R02331. No gene is listed for this step.
3) dUTP => dUMP. Reaction R02100. No gene is listed for this step.
4) dUMP => dTMP. dUMP + 5,10-Methylenetetrahydrofolate <=> Dihydrofolate + dTMP (R02101, EC 2.1.1.45). Catalysed by thymidylate synthase: AXE85_04025.
5) dTMP => dTDP. ATP + dTMP <=> ADP + dTDP (R02094, EC 2.7.4.9). Catalysed by dTMP kinase: AXE85_03730.
6) dTDP <=> dTTP. Reaction R02093. No gene is listed for this step.

## Further reactions
  Adenosine => Inosine. Adenosine + H2O <=> Inosine + Ammonia (R01560, EC 3.5.4.4). Catalysed by purine-nucleoside/S-methyl-5'-thioadenosine phosphorylase / adenosine deaminase: AXE85_00365.
  Inosine <=> Hypoxanthine. Inosine + Orthophosphate <=> Hypoxanthine + alpha-D-Ribose 1-phosphate (R01863, EC 2.4.2.1). Catalysed by purine-nucleoside phosphorylase: AXE85_07610; purine-nucleoside phosphorylase: AXE85_07025; purine-nucleoside/S-methyl-5'-thioadenosine phosphorylase / adenosine deaminase: AXE85_00365.
  Guanosine <=> Guanine. Guanosine + Orthophosphate <=> Guanine + alpha-D-Ribose 1-phosphate (R02147, EC 2.4.2.1). Catalysed by purine-nucleoside phosphorylase: AXE85_07610; purine-nucleoside phosphorylase: AXE85_07025; purine-nucleoside/S-methyl-5'-thioadenosine phosphorylase / adenosine deaminase: AXE85_00365.
  Adenine <=> AMP. AMP + Diphosphate <=> Adenine + 5-Phospho-alpha-D-ribose 1-diphosphate (R00190, EC 2.4.2.7). Catalysed by adenine phosphoribosyltransferase: AXE85_04560.
  Hypoxanthine => IMP. IMP + Diphosphate <=> Hypoxanthine + 5-Phospho-alpha-D-ribose 1-diphosphate (R01132, EC 2.4.2.8). Catalysed by hypoxanthine phosphoribosyltransferase: AXE85_00670.
  Deoxyguanosine <=> Guanine. Deoxyguanosine + Orthophosphate <=> Guanine + 2-Deoxy-D-ribose 1-phosphate (R01969, EC 2.4.2.1). Catalysed by purine-nucleoside phosphorylase: AXE85_07610; purine-nucleoside phosphorylase: AXE85_07025.
  Guanine => GMP. GMP + Diphosphate <=> Guanine + 5-Phospho-alpha-D-ribose 1-diphosphate (R01229, EC 2.4.2.22, 2.4.2.8). Catalysed by hypoxanthine phosphoribosyltransferase: AXE85_00670; xanthine phosphoribosyltransferase: AXE85_01770.
  dGMP <=> dGDP. ATP + dGMP <=> ADP + dGDP (R02090, EC 2.7.4.8). Catalysed by guanylate kinase: AXE85_03795.
  Uracil => UMP. UMP + Diphosphate <=> Uracil + 5-Phospho-alpha-D-ribose 1-diphosphate (R00966, EC 2.4.2.9). Catalysed by uracil phosphoribosyltransferase: upp (AXE85_07475); pyrimidine operon attenuation protein / uracil phosphoribosyltransferase: AXE85_02965.
  Uridine => UMP. ATP + Uridine <=> ADP + UMP (R00964, EC 2.7.1.48). Catalysed by uridine kinase: AXE85_07950.
  Uridine => UMP. GTP + Uridine <=> GDP + UMP (R00968, EC 2.7.1.48). Catalysed by uridine kinase: AXE85_07950.
  Uridine <=> Uracil. Uridine + Orthophosphate <=> Uracil + alpha-D-Ribose 1-phosphate (R01876, EC 2.4.2.2). Catalysed by pyrimidine-nucleoside phosphorylase: deoA (AXE85_03400).
  Cytidine => CMP. ATP + Cytidine <=> ADP + CMP (R00513, EC 2.7.1.48). Catalysed by uridine kinase: AXE85_07950.
  CMP <=> CDP. ATP + CMP <=> ADP + CDP (R00512, EC 2.7.4.25). Catalysed by CMP/dCMP kinase: AXE85_04180.
  Cytidine => CMP. GTP + Cytidine <=> GDP + CMP (R00517, EC 2.7.1.48). Catalysed by uridine kinase: AXE85_07950.
  Cytidine <=> Cytosine. Cytidine + Orthophosphate <=> Cytosine + alpha-D-Ribose 1-phosphate (R02296, EC 2.4.2.2). Catalysed by pyrimidine-nucleoside phosphorylase: deoA.
  dCMP => dUMP. dCMP + H2O <=> dUMP + Ammonia (R01663, EC 3.5.4.12). Catalysed by dCMP deaminase: AXE85_04745.
  dUMP => dUDP. ATP + dUMP <=> ADP + dUDP (R02098, EC 2.7.4.9). Catalysed by dTMP kinase: AXE85_03730.
  Deoxyuridine => dUMP. ATP + Deoxyuridine <=> ADP + dUMP (R02099, EC 2.7.1.21). Catalysed by thymidine kinase: AXE85_04380.
  dCMP <=> dCDP. ATP + dCMP <=> ADP + dCDP (R01665, EC 2.7.4.25). Catalysed by CMP/dCMP kinase: AXE85_04180.
  Thymidine => dTMP. ATP + Thymidine <=> ADP + dTMP (R01567, EC 2.7.1.21). Catalysed by thymidine kinase: AXE85_04380.
  Thymidine <=> Thymine. Thymidine + Orthophosphate <=> Thymine + 2-Deoxy-D-ribose 1-phosphate (R01570, EC 2.4.2.2). Catalysed by pyrimidine-nucleoside phosphorylase: deoA.
  Adenosine <=> Adenine. Adenosine + Orthophosphate <=> Adenine + alpha-D-Ribose 1-phosphate (R01561, EC 2.4.2.1). Catalysed by purine-nucleoside phosphorylase: AXE85_07610; purine-nucleoside phosphorylase: AXE85_07025; purine-nucleoside/S-methyl-5'-thioadenosine phosphorylase / adenosine deaminase: AXE85_00365.
  Xanthine => Xanthosine 5'-phosphate. Xanthosine 5'-phosphate + Diphosphate <=> Xanthine + 5-Phospho-alpha-D-ribose 1-diphosphate (R02142, EC 2.4.2.22, 2.4.2.8). Catalysed by hypoxanthine phosphoribosyltransferase: AXE85_00670; xanthine phosphoribosyltransferase: AXE85_01770.
  Xanthosine <=> Xanthine. Xanthosine + Orthophosphate <=> Xanthine + alpha-D-Ribose 1-phosphate (R02297, EC 2.4.2.1). Catalysed by purine-nucleoside phosphorylase: AXE85_07610; purine-nucleoside phosphorylase: AXE85_07025.
  ATP => dATP. ATP + Formate <=> dATP + CO2 + H2O (R11634, EC 1.1.98.6). Catalysed by ribonucleoside-triphosphate reductase (formate): AXE85_01235.
  GTP => dGTP. GTP + Formate <=> dGTP + CO2 + H2O (R11633, EC 1.1.98.6). Catalysed by ribonucleoside-triphosphate reductase (formate): AXE85_01235.
  UTP => dUTP. UTP + Formate <=> dUTP + CO2 + H2O (R11635, EC 1.1.98.6). Catalysed by ribonucleoside-triphosphate reductase (formate): AXE85_01235.
  CTP => dCTP. CTP + Formate <=> dCTP + CO2 + H2O (R11636, EC 1.1.98.6). Catalysed by ribonucleoside-triphosphate reductase (formate): AXE85_01235.
  XTP => Xanthosine 5'-phosphate. XTP + H2O <=> Xanthosine 5'-phosphate + Diphosphate (R02720, EC 3.6.1.66). Catalysed by XTP/dITP diphosphohydrolase: AXE85_04625.
  dITP => 2'-Deoxyinosine 5'-phosphate. dITP + H2O <=> 2'-Deoxyinosine 5'-phosphate + Diphosphate (R03531, EC 3.6.1.66). Catalysed by XTP/dITP diphosphohydrolase: AXE85_04625.
  Deoxyinosine <=> Hypoxanthine. Deoxyinosine + Orthophosphate <=> Hypoxanthine + 2-Deoxy-D-ribose 1-phosphate (R02748, EC 2.4.2.1). Catalysed by purine-nucleoside phosphorylase: AXE85_07610; purine-nucleoside phosphorylase: AXE85_07025.
  dAMP <=> dADP. ATP + dAMP <=> ADP + dADP (R01547, EC 2.7.4.3). Catalysed by adenylate kinase: AXE85_00230.
  Deoxyadenosine <=> Adenine. Deoxyadenosine + Orthophosphate <=> Adenine + 2-Deoxy-D-ribose 1-phosphate (R02557, EC 2.4.2.1). Catalysed by purine-nucleoside phosphorylase: AXE85_07610; purine-nucleoside phosphorylase: AXE85_07025.

This pathway is Nucleotide metabolism - Gemella sp. oral taxon 928.
KEGG pathway got01232
Class: Pathway map
